# Cardiolipin Biosynthesis CL(18:1(9Z)/18:0/14:0/16:0) (SMP0214403)

Organism: Homo sapiens
Category: Metabolite Pathway / Metabolic

## Description
Cardiolipin (CL) is an important component of the inner mitochondrial membrane where it constitutes about 20% of the total lipid composition. It is essential for the optimal function of numerous enzymes that are involved in mitochondrial energy metabolism (Wikipedia). Cardiolipin biosynthesis occurs mainly in the mitochondria, but there also exists an alternative synthesis route for CDP-diacylglycerol that takes place in the endoplasmic reticulum. This second route may supplement this pathway. All membrane-localized enzymes are coloured dark green in the image. First, dihydroxyacetone phosphate (or glycerone phosphate) from glycolysis is used by the cytosolic enzyme glycerol-3-phosphate dehydrogenase [NAD(+)] to synthesize sn-glycerol 3-phosphate. Second, the mitochondrial outer membrane enzyme glycerol-3-phosphate acyltransferase esterifies an acyl-group to the sn-1 position of sn-glycerol 3-phosphate to form 1-acyl-sn-glycerol 3-phosphate (lysophosphatidic acid or LPA). Third, the enzyme 1-acyl-sn-glycerol-3-phosphate acyltransferase converts LPA into phosphatidic acid (PA or 1,2-diacyl-sn-glycerol 3-phosphate) by esterifying an acyl-group to the sn-2 position of the glycerol backbone. PA is then transferred to the inner mitochondrial membrane to continue cardiolipin synthesis. Fourth, magnesium-dependent phosphatidate cytidylyltransferase catalyzes the conversion of PA into CDP-diacylglycerol. Fifth, CDP-diacylglycerol--glycerol-3-phosphate 3-phosphatidyltransferase synthesizes phosphatidylglycerophosphate (PGP). Sixth, phosphatidylglycerophosphatase and protein-tyrosine phosphatase dephosphorylates PGP to form phosphatidylglycerol (PG). Last, cardiolipin synthase catalyzes the synthesis of cardiolipin by transferring a phosphatidyl group from a second CDP-diacylglycerol to PG. It requires a divalent metal cation cofactor.

## Reactions among these elements
1. Dihydroxyacetone phosphate + NADH => Glycerol 3-phosphate + NAD; catalyst: Glycerol-3-phosphate dehydrogenase [NAD(+)], cytoplasmic (GPD1)
2. Oleoyl-CoA + Glycerol 3-phosphate => Coenzyme A + LysoPA(18:1(9Z)/0:0); catalyst: Glycerol-3-phosphate acyltransferase (GPAM), glycerol-3-phosphate acyltransferase
3. LysoPA(18:1(9Z)/0:0) + Stearoyl-CoA => PA(18:1(9Z)/18:0) + Coenzyme A; catalyst: 1-Acyl-sn-glycerol-3-phosphate acyltransferase epsilon (AGPAT5)
4. Cytidine triphosphate + PA(18:1(9Z)/18:0) => Pyrophosphate + CDP-DG(18:1(9Z)/18:0); catalyst: Phosphatidate cytidylyltransferase 2 (CDS2)
5. CDP-DG(18:1(9Z)/18:0) + Glycerol 3-phosphate => PGP(18:1(9Z)/18:0) + Cytidine monophosphate; catalyst: CDP-diacylglycerol--glycerol-3-phosphate 3-phosphatidyltransferase, mitochondrial (PGS1)

## Proteins
Glycerol-3-phosphate dehydrogenase [NAD(+)], cytoplasmic (GPD1, P21695); 1-Acyl-sn-glycerol-3-phosphate acyltransferase epsilon (AGPAT5, Q9NUQ2); Phosphatidate cytidylyltransferase 2 (CDS2, O95674); CDP-diacylglycerol--glycerol-3-phosphate 3-phosphatidyltransferase, mitochondrial (PGS1, Q32NB8); Phosphatidylglycerophosphatase and protein-tyrosine phosphatase 1 (PTPMT1, Q8WUK0); Cardiolipin synthase (CRLS1, Q9UJA2); Glycerol-3-phosphate acyltransferase

## Genes in the diagram
GPAM

## Metabolites
CDP-DG(14:0/16:0); CDP-DG(18:1(9Z)/18:0); Coenzyme A; Cytidine monophosphate; Cytidine triphosphate; Dihydroxyacetone phosphate; Glycerol 3-phosphate; Hydrogen Ion; LysoPA(18:1(9Z)/0:0); NAD; NADH; Oleoyl-CoA; PA(18:1(9Z)/18:0); PG(16:0/16:0); PGP(18:1(9Z)/18:0); Phosphate; Pyrophosphate; Stearoyl-CoA; Water

## References
PMID 16678169, PMID 21173190, PMID 22409430, PMID 18238778, PMID 16460752, PMID 24549054, PMID 7772607, PMID 14702039, PMID 17974005